# Nucleotide metabolism - Streptomyces griseoaurantiacus
KEGG pathway sgrs01232
Organism: Streptomyces griseoaurantiacus (Prokaryotes > Bacteria > Actinomycetota > Streptomyces)
Genes are placed on KEGG's reference pathway by orthology. The organism may not use every step.
Only part of this genome's gene assignments is listed here.
Class: Pathway map

Pyrimidine deoxyribonucleotide biosynthesis, UDP => dTTP (module M00938, complete in this genome):
1) UDP <=> dUDP. Reaction R02018.
2) dUDP <=> dUTP. ATP + dUDP <=> ADP + dUTP (R02331, EC 2.7.4.6). Catalysed by nucleoside-diphosphate kinase: ndk (V9K83_22125).
3) dUTP => dUMP. dUTP + H2O <=> dUMP + Diphosphate (R02100, EC 3.6.1.23). Catalysed by dUTP diphosphatase: dut (V9K83_07505).
4) dUMP => dTMP. dUMP + 5,10-Methylenetetrahydrofolate <=> Dihydrofolate + dTMP (R02101, EC 2.1.1.45). Catalysed by thymidylate synthase: thyA (V9K83_15260).
5) dTMP => dTDP. ATP + dTMP <=> ADP + dTDP (R02094, EC 2.7.4.9). Catalysed by dTMP kinase: tmk (V9K83_14580).
6) dTDP <=> dTTP. ATP + dTDP <=> ADP + dTTP (R02093, EC 2.7.4.6). Catalysed by nucleoside-diphosphate kinase: ndk.

Adenine ribonucleotide biosynthesis, IMP => ADP,ATP (module M00049, complete in this genome):
1) IMP => N6-(1,2-Dicarboxyethyl)-AMP. Reaction R01135.
2) N6-(1,2-Dicarboxyethyl)-AMP => AMP. N6-(1,2-Dicarboxyethyl)-AMP <=> Fumarate + AMP (R01083, EC 4.3.2.2). Catalysed by adenylosuccinate lyase: purB (V9K83_28120).
3) AMP <=> ADP. Reaction R00127 or R00333.
4) ADP <=> ATP. ATP + NDP <=> ADP + Nucleoside triphosphate (R00331, EC 2.7.4.6). Catalysed by nucleoside-diphosphate kinase: ndk.

Deoxyribonucleotide biosynthesis, ADP/GDP/CDP/UDP => dATP/dGTP/dCTP/dUTP (module M00053, partly present):
1) ADP => dADP. Reaction R02017.
2) dADP <=> dATP. ATP + dADP <=> ADP + dATP (R01137, EC 2.7.4.6). Catalysed by nucleoside-diphosphate kinase: ndk.
3) New starting compound: GDP => dGDP. Reaction R02019.
4) dGDP <=> dGTP. ATP + dGDP <=> ADP + dGTP (R01857, EC 2.7.4.6). Catalysed by nucleoside-diphosphate kinase: ndk.
5) New starting compound: CDP => dCDP. Reaction R02024.
6) dCDP <=> dCTP. ATP + dCDP <=> ADP + dCTP (R02326, EC 2.7.4.6). Catalysed by nucleoside-diphosphate kinase: ndk.
7) New starting compound: UDP <=> dUDP. Reaction R02018.
8) dUDP <=> dUTP. Reaction R02331 (ndk), as in step 2 of module M00938.

Guanine ribonucleotide biosynthesis, IMP => GDP,GTP (module M00050, partly present):
1) IMP => Xanthosine 5'-phosphate. Reaction R01130.
2) Xanthosine 5'-phosphate => GMP. ATP + Xanthosine 5'-phosphate + Ammonia <=> AMP + Diphosphate + GMP (R01230, EC 6.3.5.2). Catalysed by GMP synthase (glutamine-hydrolysing): guaA (V9K83_12780). Alternatively: ATP + Xanthosine 5'-phosphate + L-Glutamine + H2O <=> AMP + Diphosphate + GMP + L-Glutamate (R01231, EC 6.3.5.2). Catalysed by GMP synthase (glutamine-hydrolysing): guaA.
3) GMP <=> GDP. Reaction R00332.
4) GDP <=> GTP. ATP + GDP <=> ADP + GTP (R00330, EC 2.7.4.6). Catalysed by nucleoside-diphosphate kinase: ndk.

Pyrimidine ribonucleotide biosynthesis, UMP => UDP/UTP,CDP/CTP (module M00052, partly present):
1) UMP <=> UDP. ATP + UMP <=> ADP + UDP (R00158, EC 2.7.4.22). Catalysed by uridylate kinase: pyrH (V9K83_08505).
2) UDP <=> UTP. ATP + UDP <=> ADP + UTP (R00156, EC 2.7.4.6). Catalysed by nucleoside-diphosphate kinase: ndk.
3) UTP => CTP. Reaction R00571 or R00573.
4) CTP <=> CDP. ATP + CDP <=> ADP + CTP (R00570, EC 2.7.4.6). Catalysed by nucleoside-diphosphate kinase: ndk.

Further reactions:
Adenosine => Inosine. Adenosine + H2O <=> Inosine + Ammonia (R01560, EC 3.5.4.4). Catalysed by purine-nucleoside/S-methyl-5'-thioadenosine phosphorylase / adenosine deaminase: pgeF (V9K83_24540).
Inosine <=> Hypoxanthine. Inosine + Orthophosphate <=> Hypoxanthine + alpha-D-Ribose 1-phosphate (R01863, EC 2.4.2.1). Catalysed by purine-nucleoside phosphorylase: V9K83_12120; purine-nucleoside/S-methyl-5'-thioadenosine phosphorylase / adenosine deaminase: pgeF.
Guanosine <=> Guanine. Guanosine + Orthophosphate <=> Guanine + alpha-D-Ribose 1-phosphate (R02147, EC 2.4.2.1). Catalysed by purine-nucleoside phosphorylase: V9K83_12120; purine-nucleoside/S-methyl-5'-thioadenosine phosphorylase / adenosine deaminase: pgeF.
Hypoxanthine => IMP. IMP + Diphosphate <=> Hypoxanthine + 5-Phospho-alpha-D-ribose 1-diphosphate (R01132, EC 2.4.2.8). Catalysed by hypoxanthine phosphoribosyltransferase: hpt (V9K83_14340).
Deoxyguanosine <=> Guanine. Deoxyguanosine + Orthophosphate <=> Guanine + 2-Deoxy-D-ribose 1-phosphate (R01969, EC 2.4.2.1). Catalysed by purine-nucleoside phosphorylase: V9K83_12120.
Guanine => GMP. GMP + Diphosphate <=> Guanine + 5-Phospho-alpha-D-ribose 1-diphosphate (R01229, EC 2.4.2.8). Catalysed by hypoxanthine phosphoribosyltransferase: hpt.
Uracil => UMP. UMP + Diphosphate <=> Uracil + 5-Phospho-alpha-D-ribose 1-diphosphate (R00966, EC 2.4.2.9). Catalysed by uracil phosphoribosyltransferase: upp (V9K83_17085); pyrimidine operon attenuation protein / uracil phosphoribosyltransferase: pyrR (V9K83_27225).
CMP <=> CDP. ATP + CMP <=> ADP + CDP (R00512, EC 2.7.4.25). Catalysed by CMP/dCMP kinase: cmk (V9K83_25880).
dUMP => dUDP. ATP + dUMP <=> ADP + dUDP (R02098, EC 2.7.4.9). Catalysed by dTMP kinase: tmk.
dCMP <=> dCDP. ATP + dCMP <=> ADP + dCDP (R01665, EC 2.7.4.25). Catalysed by CMP/dCMP kinase: cmk.
Adenosine <=> Adenine. Adenosine + Orthophosphate <=> Adenine + alpha-D-Ribose 1-phosphate (R01561, EC 2.4.2.1). Catalysed by purine-nucleoside phosphorylase: V9K83_12120; purine-nucleoside/S-methyl-5'-thioadenosine phosphorylase / adenosine deaminase: pgeF.
Xanthine => Xanthosine 5'-phosphate. Xanthosine 5'-phosphate + Diphosphate <=> Xanthine + 5-Phospho-alpha-D-ribose 1-diphosphate (R02142, EC 2.4.2.8). Catalysed by hypoxanthine phosphoribosyltransferase: hpt.
Xanthosine <=> Xanthine. Xanthosine + Orthophosphate <=> Xanthine + alpha-D-Ribose 1-phosphate (R02297, EC 2.4.2.1). Catalysed by purine-nucleoside phosphorylase: V9K83_12120.
XTP => Xanthosine 5'-phosphate. XTP + H2O <=> Xanthosine 5'-phosphate + Diphosphate (R02720, EC 3.6.1.66). Catalysed by XTP/dITP diphosphohydrolase: rdgB (V9K83_20830).
dIDP <=> dITP. ATP + dIDP <=> ADP + dITP (R03530, EC 2.7.4.6). Catalysed by nucleoside-diphosphate kinase: ndk.
dITP => 2'-Deoxyinosine 5'-phosphate. dITP + H2O <=> 2'-Deoxyinosine 5'-phosphate + Diphosphate (R03531, EC 3.6.1.66). Catalysed by XTP/dITP diphosphohydrolase: rdgB.
Deoxyinosine <=> Hypoxanthine. Deoxyinosine + Orthophosphate <=> Hypoxanthine + 2-Deoxy-D-ribose 1-phosphate (R02748, EC 2.4.2.1). Catalysed by purine-nucleoside phosphorylase: V9K83_12120.
IDP <=> ITP. ATP + IDP <=> ADP + ITP (R00722, EC 2.7.4.6). Catalysed by nucleoside-diphosphate kinase: ndk.
Deoxyadenosine <=> Adenine. Deoxyadenosine + Orthophosphate <=> Adenine + 2-Deoxy-D-ribose 1-phosphate (R02557, EC 2.4.2.1). Catalysed by purine-nucleoside phosphorylase: V9K83_12120.

Modules complete in this genome:
Adenine ribonucleotide biosynthesis, IMP => ADP,ATP (M00049)
Pyrimidine deoxyribonucleotide biosynthesis, UDP => dTTP (M00938)
